Cyanoamino acid metabolism in Enterococcus faecalis D32
Subsystem of Path2Models BMID000000142199, a genome-scale metabolic model of Enterococcus faecalis D32. It holds 8 reactions and 3 genes.
The model assigns no subsystems; reactions are grouped by the KEGG pathway of their KEGG reaction, so a group may be only a fragment of its pathway. Arrows are two-way because the pipeline did not curate directions.

reaction | equation | compartment | EC | gene rule | PMID
5,10-Methylenetetrahydrofolate:glycine hydroxymethyltransferase | (6R)-5,10-methylenetetrahydrofolate + H2O + glycine <=> L-serine + (6S)-5,6,7,8-tetrahydrofolate | intracellular | 2.1.2.1 | EFD32_2120 | -
RXN-5341.c | H2O + linamarin <=> beta-D-glucose + 2-hydroxy-2-methylpropanenitrile | intracellular | 3.2.1.21 | EFD32_1039 | -
RXN-9674.c | beta-D-glucose + (2R)-2-hydroxy-2-methylbutanenitrile <=> lotaustralin + H2O | intracellular | 3.2.1.21 | EFD32_1039 | -
RXN-9588.c | H2O + dhurrin <=> beta-D-glucose + (S)-4-hydroxymandelonitrile | intracellular | 3.2.1.-, 3.2.1.21 | EFD32_1039 | -
amygdalin beta-glucosidase | H2O + (R)-amygdalin <=> (R)-prunasin + D-glucopyranose | intracellular | 3.2.1.117, 3.2.1.21 | EFD32_1039 | -
(R)-Prunasin beta-D-glucohydrolase | H2O + (R)-prunasin <=> mandelonitrile + D-glucopyranose | intracellular | 3.2.1.118, 3.2.1.21 | EFD32_1039 | -
L-Asparagine amidohydrolase | NH4(+) + L-aspartate(1-) <=> L-asparagine zwitterion + H2O | intracellular | 3.5.1.1, 3.5.1.38, 3.5.5.4 | EFD32_0971 | -
L-aspartate:ammonia ligase (AMP-forming) | H(+) + diphosphate(3-) + AMP + L-asparagine zwitterion <=> NH4(+) + ATP + L-aspartate(1-) | intracellular | 6.3.1.1, 6.3.5.4 | EFD32_0971 | -

Genes: EFD32_0971, EFD32_2120, EFD32_1039